One subsystem of Model Exported from COBRA Toolbox (emilpaulitz/PCM), a genome-scale metabolic model of Arabidopsis thaliana: 3 reactions and 10 genes.

1. tetrahydrogeranylgeranyl-diphosphate:NADP+ oxidoreductase, EC 1.3.1.-
   Nicotinamide adenine dinucleotide phosphate - reduced + H+, proton + Dihydrogeranylgeranyl diphosphate => Nicotinamide adenine dinucleotide phosphate + Tetrahydrogeranylgeranyl diphosphate  (chloroplast)
   Genes: POR C or AT1G15710 or MOD1 or AT4G13010 or AOR or AT1G74470 or PORB or PYD1 or PORA or PCB2
   Note: Imported from aragem model, gpr from Uniprot

2. phytyl-diphosphate:NADP+ oxidoreductase, EC 1.3.1.-
   Nicotinamide adenine dinucleotide phosphate - reduced + Tetrahydrogeranylgeranyl diphosphate => Nicotinamide adenine dinucleotide phosphate + 2 H+, proton + [PR010401] Phytyl_diphosphate  (chloroplast)
   Genes: POR C or AT1G15710 or MOD1 or AT4G13010 or AOR or AT1G74470 or PORB or PYD1 or PORA or PCB2
   Note: Imported from aragem model, gpr from Uniprot

3. dihydrogeranylgeranyl-diphosphate:NADP+ oxidoreductase, EC 1.3.1.-
   Nicotinamide adenine dinucleotide phosphate - reduced + 4 H+, proton + Geranylgeranyl_diphosphate => Nicotinamide adenine dinucleotide phosphate + Dihydrogeranylgeranyl diphosphate  (chloroplast)
   Genes: POR C or AT1G15710 or MOD1 or AT4G13010 or AOR or AT1G74470 or PORB or PYD1 or PORA or PCB2
   Note: Imported from aragem model, gpr from Uniprot

Subsystem: MetaCyc:phytyl diphosphate biosynthesis